genericHuman2 (SysBioChalmers/LiverCellMetabolismSimulation): Sphingolipid metabolism
Organism: Homo sapiens
95 reactions and 127 genes.

reaction | equation | compartment | EC | gene rule | PMID
HMR_0738 | palmitoyl-CoA + serine -> 3-dehydrosphinganine + CO2 + CoA | cytosol | 2.3.1.50 | SPTLC1 or SPTLC2 or SPTLC3 | -
HMR_0741 | 3-dehydrosphinganine + H+ + NADPH -> NADP+ + sphinganine | cytosol | 1.1.1.102 | KDSR | -
HMR_0744 | ATP + sphinganine -> ADP + sphinganine-1-phosphate | cytosol | 2.7.1.91 | SPHK2 or DBP or SPHK1 | -
HMR_0746 | H2O + sphinganine-1-phosphate -> Pi + sphinganine | cytosol | 3.1.3.4 | PLPP1 or LPIN2 or LPIN1 or LPIN3 or PLPP2 or PLPP3 | -
Sphingosine N-Acyltransferase | acyl-CoA-LD-SM pool + sphinganine -> CoA + dihydroceramide pool | cytosol | 2.3.1.24 | CERS4 or CERS5 or CERS2 or CERS3 or CERS6 or CERS1 | -
HMR_0715 | dihydroceramide pool + H+ + NADPH + O2 -> H2O + NADP+ + phytoceramide pool | cytosol | 1.14.-.- | DEGS2 | -
HMR_0716 | H2O + phytoceramide pool -> fatty acid-LD-SM pool + phytosphingosine | cytosol | 3.5.1.23 | ENSG00000072444 or ACER3 or ASAH1 or ACER1 or ACER2 or ASAH2 | -
Ceramidase | dihydroceramide pool + H2O <-> fatty acid-LD-SM pool + sphinganine | cytosol | 3.5.1.23 | ENSG00000072444 or ACER3 or ASAH1 or ACER1 or ACER2 or ASAH2 | -
HMR_8218 | acyl-CoA-LD-TG2 pool + sphinganine -> CoA + dihydroceramide pool | cytosol | - | - | -
HMR_0754 | dihydroceramide pool + H+ + NADPH + O2 -> ceramide pool + 2 H2O + NADP+ | cytosol | 1.14.-.- | DEGS1 or DEGS2 | -
HMR_0736 | ceramide pool + PC-LD pool -> 1,2-diacylglycerol-LD-TAG pool + SM pool | cytosol | 2.7.8.27 | SGMS2 or SGMS1 | -
Sphingomyelin Phosphodiesterase | H2O + SM pool -> ceramide pool + phosphocholine | cytosol | 3.1.4.12 | SMPD3 or SMPD2 or SMPD4 or SMPD1 or ENPP7 | -
Sphingosine N-Acyltransferase | ceramide pool + CoA -> acyl-CoA-LD-SM pool + sphingosine | cytosol | 2.3.1.24 | CERS4 or CERS5 or CERS2 or CERS3 or CERS6 or CERS1 | -
HMR_0773 | ATP + sphingosine -> ADP + sphingosine-1-phosphate | cytosol | 2.7.1.91 | SPHK2 or DBP or SPHK1 | -
HMR_0775 | H2O + sphingosine-1-phosphate -> Pi + sphingosine | cytosol | 3.1.3.4 | PLPP1 or LPIN2 or LPIN1 or LPIN3 or PLPP2 or PLPP3 | -
HMR_0779 | sphingosine-1-phosphate -> ethanolamine-phosphate + hexadecenal | cytosol | 4.1.2.27 | SGPL1 | -
HMR_0748 | ethanolamine-phosphate + hexadecanal -> sphinganine-1-phosphate | cytosol | 4.1.2.27 | SGPL1 | -
HMR_0781 | H+ + hexadecenal + NADPH -> hexadecanal + NADP+ | cytosol | 1.3.1.27 | - | -
HMR_0760 | ATP + ceramide pool -> ADP + ceramide-1P pool | cytosol | 2.7.1.138 | CERK | -
Phosphatidate Phosphatase | ceramide-1P pool + H2O -> ceramide pool + Pi | cytosol | 3.1.3.4 | PLPP1 or LPIN2 or PLPPR2 or PLPPR4 or PLPPR3 or LPIN3 or LPIN1 or PLPP2 or PLPP5 or PLPP3 or PLPP4 | -
Ceramide Glucosyltransferase | ceramide pool + UDP-glucose -> glucosylceramide pool + UDP | cytosol | 2.4.1.80 | UGCG | -
HMR_0762 | glucosylceramide pool + H2O -> ceramide pool + glucose | cytosol | 3.2.1.45 | GBA2 or GBA1 or GBA3 | -
HMR_8245 | H2O + SM pool -> fatty acid-LD-TG1 pool + sphingosylphosphorylcholine | cytosol | - | - | -
HMR_8246 | H2O + sphingosylphosphorylcholine -> phosphocholine + sphingosine | cytosol | 3.1.4.12 | SMPD3 or SMPD2 or SMPD4 or SMPD1 or ENPP7 | -
HMR_8219 | dihydroceramide pool + NADP+ -> ceramide pool + H+ + NADPH | cytosol | - | DEGS1 | -
HMR_8220 | dihydroceramide pool + FAD -> ceramide pool + FADH2 | cytosol | - | DEGS1 | -
Ceramide Cholinephosphotransferase | CDP-choline + ceramide pool + H+ <-> CMP + SM pool | endoplasmic reticulum | 2.7.8.3 | - | -
HMR_0766 | galactose + glucosylceramide pool -> H2O + LacCer pool | compartment s | 3.2.1.23 | LCT or GLB1L or GLB1 | -
Phosphatidate Phosphatase | H2O + sphingosine-1-phosphate -> Pi + sphingosine | compartment s | 3.1.3.4 | PLPP1 | -
HMR_8147 | glucosylceramide pool + UDP-galactose -> LacCer pool + UDP | Golgi apparatus | 2.4.1.- | B3GNT3 | -
HMR_8148 | LacCer pool + UDP-galactose -> globotriaosylceramide + UDP | Golgi apparatus | 2.4.1.228 | A4GALT | -
HMR_8149 | globotriaosylceramide + UDP-N-acetyl-D-galactosamine -> globoside + UDP | Golgi apparatus | 2.4.1.79 | B3GALNT1 | -
HMR_8150 | globoside + UDP-galactose -> galactosylgloboside + H+ + UDP | Golgi apparatus | 2.4.1.- | B3GALT5 | -
HMR_8151 | galactosylgloboside + UDP-N-acetylglucosamine -> glcnac-gal-globoside + H+ + UDP | Golgi apparatus | 2.4.1.- | B3GNT3 | -
HMR_8152 | glcnac-gal-globoside + UDP-galactose -> gal-glcnac-gal-globoside + UDP | Golgi apparatus | 2.4.1.- | B3GNT3 | -
HMR_8155 | CMP-N-acetylneuraminate + galactosylgloboside -> CMP + sialyl-galactosylgloboside | Golgi apparatus | 2.4.99.4 | ST3GAL1 or ST3GAL4 or ST3GAL2 | -
HMR_8156 | CMP-N-acetylneuraminate + sialyl-galactosylgloboside -> CMP + sialyl(1,3)-sialyl(2,6)-galactosylgloboside | Golgi apparatus | 2.4.99.- | ST6GALNAC2 | - Closed in the default model.
HMR_8159 | CMP-N-acetylneuraminate + sialyl-galactosylgloboside -> CMP + sialyl(2,3)-sialyl(2,6)-galactosylgloboside | Golgi apparatus | 2.4.99.- | ST6GALNAC2 | - Closed in the default model.
HMR_8162 | CMP-N-acetylneuraminate + sialyl-galactosylgloboside -> CMP + disialylgalactosylgloboside | Golgi apparatus | 2.4.99.8 | ST8SIA1 | - Closed in the default model.
HMR_8221 | galactosylgloboside + GDP-L-fucose -> fucosyl-galactosylgloboside + GDP | Golgi apparatus | 2.4.1.69 | FUT1 or FUT2 | - Closed in the default model.
HMR_8194 | globoside + N-acetylgalactosamine -> beta-GalNAc-globoside + H2O | Golgi apparatus | 2.4.1.- | B3GNT3 | -
HMR_8198 | globoside + UDP-N-acetyl-D-galactosamine -> alpha-GalNAc-globoside + UDP | Golgi apparatus | 2.4.1.88 | GBGT1 | -
HMR_8249 | globotriaosylceramide + UDP-galactose -> galthcrm heparan sulfate + UDP | Golgi apparatus | 2.4.1.- | B3GNT3 | -
HMR_8250 | galthcrm heparan sulfate + UDP-galactose -> galgalthcrm heparan sulfate + UDP | Golgi apparatus | 2.4.1.- | B3GNT3 | -
HMR_8251 | galgalthcrm heparan sulfate + UDP-galactose -> galgalgalthcrm heparan sulfate + UDP | Golgi apparatus | 2.4.1.- | B3GNT3 | -
HMR_8165 | LacCer pool + UDP-N-acetyl-D-galactosamine -> GA2 + UDP | Golgi apparatus | 2.4.1.92 | B4GALNT1 | -
HMR_8166 | GA2 + UDP-galactose -> GA1 + UDP | Golgi apparatus | 2.4.1.62 | ENSG00000206285 or B3GALT4 | -
HMR_8167 | CMP-N-acetylneuraminate + GA1 -> CMP + GM1b | Golgi apparatus | 2.4.99.4 | ST3GAL1 or ST3GAL4 or ST3GAL2 | -
HMR_8168 | CMP-N-acetylneuraminate + GM1b -> CMP + GD1alpha | Golgi apparatus | 2.4.99.-, 2.4.99.7 | ST6GALNAC5 or ST6GALNAC4 or ST6GALNAC6 or ST6GALNAC3 | -
HMR_8169 | CMP-N-acetylneuraminate + GD1alpha -> CMP + GT1aalpha | Golgi apparatus | 2.4.99.- | ST6GALNAC2 | - Closed in the default model.
HMR_8170 | CMP-N-acetylneuraminate + GT1aalpha -> CMP + GQ1balpha | Golgi apparatus | 2.4.99.- | ST6GALNAC2 | - Closed in the default model.
HMR_8171 | CMP-N-acetylneuraminate + GM1b -> CMP + GD1c | Golgi apparatus | 2.4.99.- | ST8SIA5 | - Closed in the default model.
HMR_8172 | CMP-N-acetylneuraminate + GA2 -> CMP + GM2alpha | Golgi apparatus | 2.4.99.- | ST6GALNAC2 | -
HMR_8173 | GM2alpha + UDP-galactose -> GM1alpha + UDP | Golgi apparatus | 2.4.1.- | B3GNT3 | -
HMR_8174 | CMP-N-acetylneuraminate + GM1alpha -> CMP + GD1beta | Golgi apparatus | 2.4.99.- | ST6GALNAC2 | - Closed in the default model.
HMR_8184 | CMP-N-acetylneuraminate + LacCer pool -> CMP + GM3 | Golgi apparatus | 2.4.99.9 | ST3GAL5 | -
HMR_8179 | CMP-N-acetylneuraminate + GM3 -> CMP + GD3 | Golgi apparatus | - | ST8SIA1 | -
HMR_8180 | CMP-N-acetylneuraminate + GD3 -> CMP + GT3 | Golgi apparatus | 2.4.99.- | ST8SIA5 | -
HMR_8192 | GT3 + UDP-N-acetyl-D-galactosamine -> GT2 + UDP | Golgi apparatus | 2.4.1.92 | B4GALNT1 | -
HMR_8187 | GT2 + UDP-galactose -> GT1c + UDP | Golgi apparatus | 2.4.1.62 | ENSG00000206285 or B3GALT4 | - Closed in the default model.
HMR_8176 | CMP-N-acetylneuraminate + GT1c -> CMP + GQ1c | Golgi apparatus | 2.4.99.- | ST6GALNAC2 | - Closed in the default model.
HMR_8177 | CMP-N-acetylneuraminate + GQ1c -> CMP + GP1c | Golgi apparatus | 2.4.99.- | ST6GALNAC2 | - Closed in the default model.
HMR_8183 | CMP-N-acetylneuraminate + GQ1c -> CMP + GP1calpha | Golgi apparatus | 2.4.99.- | ST8SIA5 | - Closed in the default model.
HMR_8228 | acetyl-CoA + GT3 -> 9-O-acetylated-GT3 + CoA | Golgi apparatus | - | SLC33A1 | -
HMR_8191 | GD3 + UDP-N-acetyl-D-galactosamine -> GD2 + UDP | Golgi apparatus | 2.4.1.92 | B4GALNT1 | -
HMR_8186 | GD2 + UDP-galactose -> GD1b + UDP | Golgi apparatus | 2.4.1.62 | ENSG00000206285 or B3GALT4 | -
HMR_8189 | CMP-N-acetylneuraminate + GD1b -> CMP + GT1b | Golgi apparatus | 2.4.99.4 | ST3GAL1 or ST3GAL4 or ST3GAL2 | -
HMR_8178 | CMP-N-acetylneuraminate + GT1b -> CMP + GQ1balpha | Golgi apparatus | 2.4.99.- | ST6GALNAC6 | -
HMR_8181 | CMP-N-acetylneuraminate + GT1b -> CMP + GQ1b | Golgi apparatus | 2.4.99.- | ST8SIA5 | - Closed in the default model.
HMR_8226 | acetyl-CoA + GD3 -> 9-O-acetylated-GD3 + CoA | Golgi apparatus | - | SLC33A1 | -
HMR_8190 | GM3 + UDP-N-acetyl-D-galactosamine -> GM2 + UDP | Golgi apparatus | 2.4.1.92 | B4GALNT1 | -
HMR_8185 | GM2 + UDP-galactose -> GM1 + UDP | Golgi apparatus | 2.4.1.62 | ENSG00000206285 or B3GALT4 | -
HMR_8188 | CMP-N-acetylneuraminate + GM1 -> CMP + GD1a | Golgi apparatus | 2.4.99.4 | ST3GAL1 or ST3GAL4 or ST3GAL2 | -
HMR_8175 | CMP-N-acetylneuraminate + GD1a -> CMP + GT1aalpha | Golgi apparatus | 2.4.99.- | ST6GALNAC6 | -
HMR_8182 | CMP-N-acetylneuraminate + GD1a -> CMP + GT1a | Golgi apparatus | 2.4.99.- | ST8SIA5 | - Closed in the default model.
HMR_8197 | beta-GalNAc-globoside + UDP -> globoside + UDP-N-acetyl-D-galactosamine | compartment l | - | - | -
HMR_8201 | alpha-GalNAc-globoside + UDP -> globoside + UDP-N-acetyl-D-galactosamine | compartment l | 3.2.1.49 | NAGA | -
HMR_0786 | H2O + LacCer pool -> galactose + glucosylceramide pool | compartment l | 3.2.1.23 | GLB1 | -
HMR_8206 | D-galactosyl-N-acylsphingosine + PAPS -> PAP + sulfatide galactocerebroside | Golgi apparatus | 2.8.2.11 | GAL3ST1 | -
HMR_8209 | H2O + sulfatide galactocerebroside -> D-galactosyl-N-acylsphingosine + sulfate | compartment l | - | ARSA | -
HMR_8210 | D-galactosyl-N-acylsphingosine + H2O -> ceramide pool + galactose | compartment l | 3.2.1.46 | GALC | - Closed in the default model.
HMR_8211 | ceramide pool + H2O -> fatty acid-LD-TG1 pool + sphingosine | compartment l | - | ASAH1 | -
HMR_8212 | digalactosylceramide + PAPS -> digalactosylceramidesulfate + PAP | Golgi apparatus | 2.8.2.11 | GAL3ST1 | -
HMR_8217 | digalactosylceramide + H2O -> D-galactosyl-N-acylsphingosine + galactose | compartment l | 3.2.1.22 | GLA | -
HMR_8224 | acetyl-CoA + GD3 -> 9-O-acetylated-GD3 + CoA | cytosol | - | SLC33A1 | -
HMR_8227 | acetyl-CoA + GT3 -> 9-O-acetylated-GT3 + CoA | cytosol | - | SLC33A1 | -
HMR_8233 | H2O + sphinganine-1-phosphate -> Pi + sphinganine | endoplasmic reticulum | 3.1.3.- | SGPP1 | -
HMR_8235 | H2O + sphingosine-1-phosphate -> Pi + sphingosine | endoplasmic reticulum | 3.1.3.- | SGPP1 | -
HMR_8237 | sphinganine-1-phosphate -> ethanolamine-phosphate + hexadecanal | endoplasmic reticulum | 4.1.2.27 | SGPL1 | - Closed in the default model.
HMR_8238 | H2O + sphingosine-1-phosphate -> ethanolamine-phosphate + palmitate | endoplasmic reticulum | 4.1.2.27 | SGPL1 | -
HMR_8248 | ceramide pool + UDP-glucose -> glucosylceramide pool + UDP | endoplasmic reticulum | 2.4.1.80 | UGCG | -
HMR 0765 | glucosylceramide pool + UDP-galactose -> LacCer pool + UDP | endoplasmic reticulum | 2.4.1.- | GLT8D1 or B4GALT7 or PIGV or PIGB or POMGNT1 or B4GALT1 or UGGT2 or GALNTL5 or GALNT7 or B4GALT2 or A4GNT or B4GALT6 or PIGZ or GLT8D2 or B4GALT4 or GCNT7 or STT3A or UGGT1 or B4GALNT3 or PIGM or OGT or GBGT1 or B3GNT7 or B4GALT5 or B4GALT3 or B3GALT2 or B3GALNT2 or POGLUT1 or STT3B or B4GALNT2 or MGAT5B or B3GNT2 or B3GALT1 or FUT9 or POFUT3 or QTGAL or B3GNT4 or B3GNT5 or B3GNT8 or B3GNT3 or FUT7 or B4GALNT4 or B3GALT5 or B3GLCT or ENSG00000189366 or FUT4 or POFUT4 or B3GNT6 or GLT6D1 or MGAT4D or GCNT2P1 or B3GNT9 or ALG1L2 or LOC100288842 | -
HMR_0733 | ceramide pool + CoA -> acyl-CoA-LD-SM pool + sphingosine | Golgi apparatus | 3.5.1.23 | ASAH1 or ACER1 or ACER2 or ASAH2 | - Closed in the default model.
HMR_0735 | ceramide pool + PC-LD pool -> 1,2-diacylglycerol-LD-TAG pool + SM pool | Golgi apparatus | 2.7.8.27 | SGMS2 or SGMS1 | -
HMR_8242 | H2O + SM pool -> ceramide pool + phosphocholine | Golgi apparatus | 3.1.4.12 | SMPD3 | - Closed in the default model.